Pentose and glucuronate interconversions in Hyphomicrobium denitrificans (strain ATCC 51888 / DSM 1869 / NCIB 11706 / TK 0415)
Subsystem of Path2Models BMID000000140900, a genome-scale metabolic model of Hyphomicrobium denitrificans (strain ATCC 51888 / DSM 1869 / NCIB 11706 / TK 0415). It holds 4 reactions and 7 genes.
The model assigns no subsystems; reactions are grouped by the KEGG pathway of their KEGG reaction, so a group may be only a fragment of its pathway. Arrows are two-way because the pipeline did not curate directions.

1. D-Ribulose-5-phosphate 3-epimerase, EC 5.1.3.1
   D-xylulose 5-phosphate(2-) <=> D-ribulose 5-phosphate(2-)  (intracellular)
   Genes: Hden_3129 or MetaCyc_GIWL_3170_MONOMER

2. UTP:alpha-D-glucose-1-phosphate uridylyltransferase, EC 2.7.7.9
   H(+) + diphosphate(3-) + UDP-D-glucose(2-) <=> H(+) + UTP (3-) + alpha-D-glucose 1-phosphate(2-)  (intracellular)
   Genes: Hden_2657 or MetaCyc_GIWL_2693_MONOMER

3. UDP-glucose:NAD+ 6-oxidoreductase, EC 1.1.1.22
   H2O + UDP-D-glucose(2-) + 2 NAD(+) <=> 3 H(+) + 2 NADH(2-) + UDP-alpha-D-glucuronate(3-)  (intracellular)
   Genes: Hden_3055 or MetaCyc_GIWL_3096_MONOMER

4. 2,5-dioxopentanoate:NADP+ 5-oxidoreductase, EC 1.2.1.-, 1.2.1.26, 1.2.1.3
   H2O + NADP(+) + 2,5-dioxopentanoate <=> 2 H(+) + 2-oxoglutarate + NADPH  (intracellular)
   Genes: Hden_2315

Genes: Hden_3129, MetaCyc_GIWL_3170_MONOMER, Hden_2657, MetaCyc_GIWL_2693_MONOMER, Hden_3055, MetaCyc_GIWL_3096_MONOMER, Hden_2315